Sulfur metabolism in Bacteroides sp. An322 & UBA1451 (metagenomic species pangenome msp_0736c)
Subsystem of Gut microbiome atlas model msp_0736c, a genome-scale metabolic model of Bacteroides sp. An322 & UBA1451 (metagenomic species pangenome msp_0736c). It holds 5 reactions.
The model file names no subsystems; reactions are grouped by the subsystem or pathway that their identifiers have in BiGG, VMH, KEGG or MetaCyc, so a group may be only a fragment of its pathway.

1. 3'-Phospho-5'-adenylyl sulfate 3'(2')-phosphohydrolase, EC 3.1.3.7
   H2O + 3-phosphoadenylylsulfate → Phosphate + H+ + APS  (cytosol)

2. Sulfur:oxygen oxidoreductase, EC 1.13.11.18
   H2O + O2 + S → H+ + Sulfite  (cytosol)

3. hydrogen-sulfide:NADP+ oxidoreductase, EC 1.8.1.2, 1.8.2.2
   3 NADPH + 4 H+ + Sulfite → 3 H2O + 3 NADP + H2S  (cytosol)

4. thiosulfate:cyanide sulfurtranserase, EC 2.8.1.1
   Sulfite + Thiocyanate → HCN + H2S2O3  (cytosol)

5. adenosine 3',5'-bisphosphate,sulfite:oxidized-thioredoxin oxidoreductase, EC 1.8.4.8
   3-phosphoadenylylsulfate + trdrd → Adenosine 3-5-bisphosphate + Sulfite + trdox  (cytosol)